One subsystem of Gut microbiome atlas model msp_0598, a genome-scale metabolic model of Prevotella sp. CAG:1092 (metagenomic species pangenome msp_0598): 166 reactions.
The model file names no subsystems; reactions are grouped by the subsystem or pathway that their identifiers have in BiGG, VMH, KEGG or MetaCyc, so a group may be only a fragment of its pathway.

reaction | equation | compartment | EC | gene rule | PMID
cytochrome-c peroxidase | 2 Cytochrome c2+ [cytosol] + 2 H+ [extracellular] + H2O2 [extracellular] -> 2 Cytochrome c3+ [cytosol] + 2 H2O [extracellular] | several | 1.11.1.5 | - | -
t_Cl | Cl- [boundary] <-> Cl- [cytosol] | several | - | - | -
t_Sulfate | Sulfate [boundary] <-> Sulfate [cytosol] | several | - | - | -
t_Cu2+ | Cu2+ [boundary] <-> Cu2+ [cytosol] | several | - | - | -
t_Mg | Mg [boundary] <-> Mg [cytosol] | several | - | - | -
t_Ca2+ | Ca2+ [boundary] <-> Ca2+ [cytosol] | several | - | - | -
t_NH3 | NH3 [boundary] <-> NH3 [cytosol] | several | - | - | -
t_H2O | H2O [boundary] <-> H2O [cytosol] | several | - | - | -
t_Biomass | Biomass [boundary] <-> Biomass [cytosol] | several | - | - | -
t_Butyrate | Butyrate [boundary] <-> Butyrate [cytosol] | several | - | - | -
t_D-Lactate | D-Lactate [boundary] <-> D-Lactate [cytosol] | several | - | - | -
t_Formate | Formate [boundary] <-> Formate [cytosol] | several | - | - | -
t_H2 | H2 [boundary] <-> H2 [cytosol] | several | - | - | -
t_Nitrite | Nitrite [boundary] <-> Nitrite [cytosol] | several | - | - | -
t_Phosphate | Phosphate [boundary] <-> Phosphate [cytosol] | several | - | - | -
t_Propionate | Propionate [boundary] <-> Propionate [cytosol] | several | - | - | -
t_O2 | O2 [boundary] <-> O2 [cytosol] | several | - | - | -
t_D-Glucose | D-Glucose [boundary] <-> D-Glucose [cytosol] | several | - | - | -
t_CO2 | CO2 [boundary] <-> CO2 [cytosol] | several | - | - | -
t_Acetate | Acetate [boundary] <-> Acetate [cytosol] | several | - | - | -
t_Succinate | Succinate [boundary] <-> Succinate [cytosol] | several | - | - | -
t_(S,S)-2,3-Butanediol | (S,S)-2,3-Butanediol [boundary] <-> (S,S)-2,3-Butanediol [cytosol] | several | - | - | -
t_BDOH | BDOH [boundary] <-> BDOH [cytosol] | several | - | - | -
t_H2S | H2S [boundary] <-> H2S [cytosol] | several | - | - | -
t_Fe2 | Fe2+ [boundary] <-> Fe2+ [cytosol] | several | - | - | -
t_fe3 | fe3 [boundary] <-> fe3 [cytosol] | several | - | - | -
t_Acetaldehyde | Acetaldehyde [boundary] <-> Acetaldehyde [cytosol] | several | - | - | -
t_Adenosine | Adenosine [boundary] <-> Adenosine [cytosol] | several | - | - | -
t_AMP | AMP [boundary] <-> AMP [cytosol] | several | - | - | -
t_Amylotriose | Amylotriose [boundary] <-> Amylotriose [cytosol] | several | - | - | -
t_BIOT | BIOT [boundary] <-> BIOT [cytosol] | several | - | - | -
t_Choline | Choline [boundary] <-> Choline [cytosol] | several | - | - | -
t_Cytidine | Cytidine [boundary] <-> Cytidine [cytosol] | several | - | - | -
t_Cytosine | Cytosine [boundary] <-> Cytosine [cytosol] | several | - | - | -
t_DAlanine | D-Alanine [boundary] <-> D-Alanine [cytosol] | several | - | - | -
t_Deoxyadenosine | Deoxyadenosine [boundary] <-> Deoxyadenosine [cytosol] | several | - | - | -
t_Deoxycytidine | Deoxycytidine [boundary] <-> Deoxycytidine [cytosol] | several | - | - | -
t_Deoxyguanosine | Deoxyguanosine [boundary] <-> Deoxyguanosine [cytosol] | several | - | - | -
t_Deoxyinosine | Deoxyinosine [boundary] <-> Deoxyinosine [cytosol] | several | - | - | -
t_Deoxyuridine | Deoxyuridine [boundary] <-> Deoxyuridine [cytosol] | several | - | - | -
t_DRibose | D-Ribose [boundary] <-> D-Ribose [cytosol] | several | - | - | -
t_DSerine | D-Serine [boundary] <-> D-Serine [cytosol] | several | - | - | -
t_GLUM | GLUM [boundary] <-> GLUM [cytosol] | several | - | - | -
t_Glycerol | Glycerol [boundary] <-> Glycerol [cytosol] | several | - | - | -
t_GSH | GSH [boundary] <-> GSH [cytosol] | several | - | - | -
t_Guanine | Guanine [boundary] <-> Guanine [cytosol] | several | - | - | -
t_H2S2O3 | H2S2O3 [boundary] <-> H2S2O3 [cytosol] | several | - | - | -
t_Heme | Heme [boundary] <-> Heme [cytosol] | several | - | - | -
t_Homocysteine | Homocysteine [boundary] <-> Homocysteine [cytosol] | several | - | - | -
t_HYXN | HYXN [boundary] <-> HYXN [cytosol] | several | - | - | -
t_Inosine | Inosine [boundary] <-> Inosine [cytosol] | several | - | - | -
t_LACT | LACT [boundary] <-> LACT [cytosol] | several | - | - | -
t_LAlanine | L-Alanine [boundary] <-> L-Alanine [cytosol] | several | - | - | -
t_LArabinose | L-Arabinose [boundary] <-> L-Arabinose [cytosol] | several | - | - | -
t_LArginine | L-Arginine [boundary] <-> L-Arginine [cytosol] | several | - | - | -
t_LAsparagine | L-Asparagine [boundary] <-> L-Asparagine [cytosol] | several | - | - | -
t_LAspartate | L-Aspartate [boundary] <-> L-Aspartate [cytosol] | several | - | - | -
t_LCysteine | L-Cysteine [boundary] <-> L-Cysteine [cytosol] | several | - | - | -
t_LGlutamate | L-Glutamate [boundary] <-> L-Glutamate [cytosol] | several | - | - | -
t_LGlutamine | L-Glutamine [boundary] <-> L-Glutamine [cytosol] | several | - | - | -
t_LHistidine | L-Histidine [boundary] <-> L-Histidine [cytosol] | several | - | - | -
t_LInositol | L-Inositol [boundary] <-> L-Inositol [cytosol] | several | - | - | -
t_LIsoleucine | L-Isoleucine [boundary] <-> L-Isoleucine [cytosol] | several | - | - | -
t_LLeucine | L-Leucine [boundary] <-> L-Leucine [cytosol] | several | - | - | -
t_LLysine | L-Lysine [boundary] <-> L-Lysine [cytosol] | several | - | - | -
t_LMethionine | L-Methionine [boundary] <-> L-Methionine [cytosol] | several | - | - | -
t_LPhenylalanine | L-Phenylalanine [boundary] <-> L-Phenylalanine [cytosol] | several | - | - | -
t_LThreonine | L-Threonine [boundary] <-> L-Threonine [cytosol] | several | - | - | -
t_LTryptophan | L-Tryptophan [boundary] <-> L-Tryptophan [cytosol] | several | - | - | -
t_LTyrosine | L-Tyrosine [boundary] <-> L-Tyrosine [cytosol] | several | - | - | -
t_LValine | L-Valine [boundary] <-> L-Valine [cytosol] | several | - | - | -
t_Maltose | Maltose [boundary] <-> Maltose [cytosol] | several | - | - | -
t_Niacin | Niacin [boundary] <-> Niacin [cytosol] | several | - | - | -
t_Ornithine | Ornithine [boundary] <-> Ornithine [cytosol] | several | - | - | -
t_PPi | PPi [boundary] <-> PPi [cytosol] | several | - | - | -
t_Pyridoxol | Pyridoxol [boundary] <-> Pyridoxol [cytosol] | several | - | - | -
t_XAN | XAN [boundary] <-> XAN [cytosol] | several | - | - | -
t_(R)3Hydroxybutanoate | (R)-3-Hydroxybutanoate [boundary] <-> (R)-3-Hydroxybutanoate [cytosol] | several | - | - | -
t_5Deoxyadenosine | 5'-Deoxyadenosine [boundary] <-> 5'-Deoxyadenosine [cytosol] | several | - | - | -
t_Acetoacetate | Acetoacetate [boundary] <-> Acetoacetate [cytosol] | several | - | - | -
t_Calomide | Calomide [boundary] <-> Calomide [cytosol] | several | - | - | -
t_Cbl | Cbl [boundary] <-> Cbl [cytosol] | several | - | - | -
t_Citrate | Citrate [boundary] <-> Citrate [cytosol] | several | - | - | -
t_CysGly | Cys-Gly [boundary] <-> Cys-Gly [cytosol] | several | - | - | -
t_Dulcose | Dulcose [boundary] <-> Dulcose [cytosol] | several | - | - | -
t_Glycine | Glycine [boundary] <-> Glycine [cytosol] | several | - | - | -
t_Glycolaldehyde | Glycolaldehyde [boundary] <-> Glycolaldehyde [cytosol] | several | - | - | -
t_LProline | L-Proline [boundary] <-> L-Proline [cytosol] | several | - | - | -
t_Maltohexaose | Maltohexaose [boundary] <-> Maltohexaose [cytosol] | several | - | - | -
t_Methanol | Methanol [boundary] <-> Methanol [cytosol] | several | - | - | -
t_NAcetylDglucosamine | N-Acetyl-D-glucosamine [boundary] <-> N-Acetyl-D-glucosamine [cytosol] | several | - | - | -
t_PM | PM [boundary] <-> PM [cytosol] | several | - | - | -
t_Putrescine | Putrescine [boundary] <-> Putrescine [cytosol] | several | - | - | -
t_Pyridoxal | Pyridoxal [boundary] <-> Pyridoxal [cytosol] | several | - | - | -
t_Riboflavin | Riboflavin [boundary] <-> Riboflavin [cytosol] | several | - | - | -
t_Salicin | Salicin [boundary] <-> Salicin [cytosol] | several | - | - | -
t_Sorbitol | Sorbitol [boundary] <-> Sorbitol [cytosol] | several | - | - | -
t_Spermidine | Spermidine [boundary] <-> Spermidine [cytosol] | several | - | - | -
t_Sucrose | Sucrose [boundary] <-> Sucrose [cytosol] | several | - | - | -
t_Taurine | Taurine [boundary] <-> Taurine [cytosol] | several | - | - | -
t_Thiamin | Thiamin [boundary] <-> Thiamin [cytosol] | several | - | - | -
t_Thymidine | Thymidine [boundary] <-> Thymidine [cytosol] | several | - | - | -
t_Thyminose | Thyminose [boundary] <-> Thyminose [cytosol] | several | - | - | -
t_TRHL | TRHL [boundary] <-> TRHL [cytosol] | several | - | - | -
t_Uracil | Uracil [boundary] <-> Uracil [cytosol] | several | - | - | -
t_Uridine | Uridine [boundary] <-> Uridine [cytosol] | several | - | - | -
t_Ursin | Ursin [boundary] <-> Ursin [cytosol] | several | - | - | -
t_Mn2+ | Mn2+ [boundary] <-> Mn2+ [cytosol] | several | - | - | -
t_Fumarate | Fumarate [boundary] <-> Fumarate [cytosol] | several | - | - | -
t_Oxidized glutathione | Oxidized glutathione [boundary] <-> Oxidized glutathione [cytosol] | several | - | - | -
t_Adenine | Adenine [boundary] <-> Adenine [cytosol] | several | - | - | -
t_Nicotinamide | Nicotinamide [boundary] <-> Nicotinamide [cytosol] | several | - | - | -
t_Co2+ | Co2+ [boundary] <-> Co2+ [cytosol] | several | - | - | -
t_D-Arabinose | D-Arabinose [boundary] <-> D-Arabinose [cytosol] | several | - | - | -
t_D-Glutamate | D-Glutamate [boundary] <-> D-Glutamate [cytosol] | several | - | - | -
t_Nitrate | Nitrate [boundary] <-> Nitrate [cytosol] | several | - | - | -
t_Chorismate | Chorismate [boundary] <-> Chorismate [cytosol] | several | - | - | -
t_Folate | Folate [boundary] <-> Folate [cytosol] | several | - | - | -
t_N-Acetyl-D-mannosamine | N-Acetyl-D-mannosamine [boundary] <-> N-Acetyl-D-mannosamine [cytosol] | several | - | - | -
t_Siroheme | Siroheme [boundary] <-> Siroheme [cytosol] | several | - | - | -
t_Menaquinone 7 | Menaquinone 7 [boundary] <-> Menaquinone 7 [cytosol] | several | - | - | -
NADH dehydrogenase (menaquinone-7 & 4 protons) | NADH [cytosol] + 5 H+ [cytosol] + Menaquinone 7 [cytosol] -> NAD [cytosol] + mql7 [cytosol] + 4 H+ [extracellularC] | several | 1.6.5.3 | - | -
NADH dehydrogenase (Menaquinone 7 & 2 protons) | NADH [cytosol] + 3 H+ [cytosol] + Menaquinone 7 [cytosol] -> NAD [cytosol] + mql7 [cytosol] + 2 H+ [extracellularC] | several | - | - | -
t_2-Demethylmenaquinone 8 | 2-Demethylmenaquinone 8 [boundary] <-> 2-Demethylmenaquinone 8 [cytosol] | several | - | - | -
NADH dehydrogenase (demethylmenaquinone-8 & 3 protons) (periplasm) | NADH [cytosol] + 2-Demethylmenaquinone 8 [cytosol] + H+ [extracellularC] -> NAD [cytosol] + 2-Demethylmenaquinol 8 [cytosol] | several | 1.6.5.3 | - | -
NADH dehydrogenase (demethylmenaquinone-8 & 2.8 protons) | NADH [cytosol] + 3.8 H+ [cytosol] + 2-Demethylmenaquinone 8 [cytosol] -> NAD [cytosol] + 2-Demethylmenaquinol 8 [cytosol] + 2.8 H+ [extracellularC] | several | 1.6.5.3 | - | -
t_Menaquinone 8 | Menaquinone 8 [boundary] <-> Menaquinone 8 [cytosol] | several | - | - | -
NADH dehydrogenase (menaquinone-8 & 3 protons) (periplasm) | NADH [cytosol] + 4 H+ [cytosol] + Menaquinone 8 [cytosol] -> NAD [cytosol] + Menaquinol 8 [cytosol] + 3 H+ [extracellularC] | several | 1.6.5.3 | - | -
NADH dehydrogenase (menaquinone-8 & 2 protons) | NADH [cytosol] + 3 H+ [cytosol] + Menaquinone 8 [cytosol] -> NAD [cytosol] + Menaquinol 8 [cytosol] + 2 H+ [extracellularC] | several | 1.6.5.3 | - | -
t_Ubiquinone-8 | Ubiquinone-8 [boundary] <-> Ubiquinone-8 [cytosol] | several | - | - | -
t_2-Oxobutyrate | 2-Oxobutyrate [boundary] <-> 2-Oxobutyrate [cytosol] | several | - | - | -
t_3MOP | 3MOP [boundary] <-> 3MOP [cytosol] | several | - | - | -
t_ABEE | ABEE [boundary] <-> ABEE [cytosol] | several | - | - | -
t_Neu5Ac | Neu5Ac [boundary] <-> Neu5Ac [cytosol] | several | - | - | -
t_Glycerol-3-phosphate | Glycerol-3-phosphate [boundary] <-> Glycerol-3-phosphate [cytosol] | several | - | - | -
t_H+ | H+ [boundary] <-> H+ [cytosol] | several | - | - | -
t_indol | indol [boundary] <-> indol [cytosol] | several | - | - | -
t_Nicotinamide ribonucleotide | Nicotinamide ribonucleotide [boundary] <-> Nicotinamide ribonucleotide [cytosol] | several | - | - | -
t_PAN | PAN [boundary] <-> PAN [cytosol] | several | - | - | -
t_Pyridoxal phosphate | Pyridoxal phosphate [boundary] <-> Pyridoxal phosphate [cytosol] | several | - | - | -
t_Zn2+ | Zn2+ [boundary] <-> Zn2+ [cytosol] | several | - | - | -
t_1,2-Diacyl-sn-glycerol dioctadecanoyl | 1,2-Diacyl-sn-glycerol dioctadecanoyl [boundary] <-> 1,2-Diacyl-sn-glycerol dioctadecanoyl [cytosol] | several | - | - | -
t_meso-2,6-Diaminopimelate | meso-2,6-Diaminopimelate [boundary] <-> meso-2,6-Diaminopimelate [cytosol] | several | - | - | -
t_L-Serine | L-Serine [boundary] <-> L-Serine [cytosol] | several | - | - | -
t_D-Fructose | D-Fructose [boundary] <-> D-Fructose [cytosol] | several | - | - | -
t_D-Mannose | D-Mannose [boundary] <-> D-Mannose [cytosol] | several | - | - | -
t_Oxalate | Oxalate [boundary] <-> Oxalate [cytosol] | several | - | - | -
t_L-Rhamnose | L-Rhamnose [boundary] <-> L-Rhamnose [cytosol] | several | - | - | -
t_beta D-Galactose | beta D-Galactose [boundary] <-> beta D-Galactose [cytosol] | several | - | - | -
t_L-Fucose | L-Fucose [boundary] <-> L-Fucose [cytosol] | several | - | - | -
t_Arabinan | Arabinan [boundary] <-> Arabinan [cytosol] | several | - | - | -
t_Starch | Starch [boundary] <-> Starch [cytosol] | several | - | - | -
t_octanoate | octanoate [boundary] <-> octanoate [cytosol] | several | - | - | -
t_Melibiose | Melibiose [boundary] <-> Melibiose [cytosol] | several | - | - | -
t_Amylose | Amylose [boundary] <-> Amylose [cytosol] | several | - | - | -
t_Raffinose_Melitose | Melitose [boundary] <-> Melitose [cytosol] | several | - | - | -
t_Isovaleric_acid | Isovaleric acid [boundary] <-> Isovaleric acid [cytosol] | several | - | - | -
t_H2O2 | H2O2 [boundary] <-> H2O2 [cytosol] | several | - | - | -
t_Nitric_oxide | NO [boundary] <-> NO [cytosol] | several | - | - | -
NADH dehydrogenase (ubiquinone-8 & 3 protons) (periplasm) | NADH [cytosol] + 4 H+ [cytosol] + Ubiquinone-8 [cytosol] -> NAD [cytosol] + Ubiquinol-8 [cytosol] + 3 H+ [extracellularC] | several | 1.6.5.3 | - | -
NADH:ubiquinone oxidoreductase | QH2 [cytosol] -> Q [cytosol] + 2 H+ [extracellularC] | several | 1.6.5.3, 1.6.99.3 | - | -
NADH dehydrogenase (ubiquinone-8 & 4 protons) | NADH [cytosol] + 5 H+ [cytosol] + Ubiquinone-8 [cytosol] -> NAD [cytosol] + Ubiquinol-8 [cytosol] + 4 H+ [extracellularC] | several | 1.6.5.3 | - | -
NADH dehydrogenase (methylmenaquinone-7 & 4 protons) | NADH [cytosol] + 5 H+ [cytosol] + methylmenaquinone 7 [cytosol] -> NAD [cytosol] + methymenaquinol 7 [cytosol] + 4 H+ [extracellularC] | several | 1.6.5.3 | - | -
NADH dehydrogenase (ubiquinone-8 & 3.5 protons) | NADH [cytosol] + 4.5 H+ [cytosol] + Ubiquinone-8 [cytosol] -> NAD [cytosol] + Ubiquinol-8 [cytosol] + 3.5 H+ [extracellularC] | several | 1.6.5.3 | - | -
t_Sulfite | Sulfite [boundary] <-> Sulfite [cytosol] | several | - | - | -
t_Nitrogen | N2 [boundary] <-> N2 [cytosol] | several | - | - | -

Subsystem: Transport